De Novo Triacylglycerol Biosynthesis TG(i-20:0/a-13:0/i-13:0) (SMP0111158, PW112201)

Organism: Bos taurus
Category: Metabolite Pathway / Metabolic
Propagated by homology from SMP0040233

Description:
A triglyceride (TG, triacylglycerol, TAG, or triacylglyceride) is an ester derived from glycerol and three fatty acids. Triglycerides are the main constituents of body fat in humans and other animals, as well as vegetable fat. They are also present in the blood to enable the bidirectional transference of adipose fat and blood glucose from the liver, and are a major component of human skin oils (Wikipedia). De novo biosynthesis of triglycerides is also known as the phosphatidic acid pathway, and it is mainly associated with the liver and adipose tissue. All membrane-localized enzymes are coloured dark green in the image. First, dihydroxyacetone phosphate (or glycerone phosphate) from glycolysis is used by the cytosolic enzyme glycerol-3-phosphate dehydrogenase [NAD(+)] to synthesize sn-glycerol 3-phosphate. Second, the mitochondrial outer membrane enzyme glycerol-3-phosphate acyltransferase esterifies an acyl-group to the sn-1 position of sn-glycerol 3-phosphate to form 1-acyl-sn-glycerol 3-phosphate (lysophosphatidic acid or LPA). The next three steps are localized to the endoplasmic reticulum membrane. The enzyme 1-acyl-sn-glycerol-3-phosphate acyltransferase converts LPA into phosphatidic acid (1,2-diacyl-sn-glycerol 3-phosphate) by esterifying an acyl-group to the sn-2 position of the glycerol backbone. Next, magnesium-dependent phosphatidate phosphatase catalyzes the conversion of phosphatidic acid into diacylglycerol. Last, the enzyme diacylglycerol O-acyltransferase synthesizes triacylglycerol from diacylglycerol and a fatty acyl-CoA.

Reactions and transport:
1. NADH + Dihydroxyacetone phosphate + Hydrogen Ion => NAD + Glycerol 3-phosphate; catalysed by Glycerol-3-phosphate dehydrogenase [NAD(+)], cytoplasmic (GPD1)
2. Isoeicosanoyl-CoA + Glycerol 3-phosphate => Coenzyme A + LPA(i-20:0/0:0); catalysed by Dihydroxyacetone phosphate acyltransferase (GNPAT)
3. Transport: LPA(i-20:0/0:0) [Mitochondrial Outer Membrane] => LPA(i-20:0/0:0) [Endoplasmic Reticulum Membrane]
4. Anteisotridecanoyl-CoA + LPA(i-20:0/0:0) => Coenzyme A + PA(i-20:0/a-13:0); catalysed by 1-acyl-sn-glycerol-3-phosphate acyltransferase alpha (AGPAT1)
5. Water + PA(i-20:0/a-13:0) => DG(i-20:0/a-13:0/0:0) + Phosphate; catalysed by Lipin 1 (LPIN1)
6. DG(i-20:0/a-13:0/0:0) + Isotridecanoyl-CoA => Coenzyme A + TG(i-20:0/a-13:0/i-13:0); catalysed by Diacylglycerol O-acyltransferase 1 (DGAT1)

Linked pathways:
Glycolysis via Dihydroxyacetone phosphate

Proteins:
Glycerol-3-phosphate dehydrogenase [NAD(+)], cytoplasmic (GPD1, Q5EA88); Dihydroxyacetone phosphate acyltransferase (GNPAT, A4IF87); Lipin 1 (LPIN1, E1BPE8); Diacylglycerol O-acyltransferase 1 (DGAT1, Q8MK44); 1-acyl-sn-glycerol-3-phosphate acyltransferase alpha (AGPAT1, Q95JH2)

Metabolites:
Anteisotridecanoyl-CoA; Coenzyme A; DG(i-20:0/a-13:0/0:0); Dihydroxyacetone phosphate; Glycerol 3-phosphate; Hydrogen Ion; Isoeicosanoyl-CoA; Isotridecanoyl-CoA; LPA(i-20:0/0:0); NAD; NADH; PA(i-20:0/a-13:0); Phosphate; TG(i-20:0/a-13:0/i-13:0); Water

References:
PMID 8944226, PMID 16305752, PMID 11860120, PMID 19393038, PMID 11827942, PMID 12077321